Galactose metabolism in Shigella flexneri 5 str 8401
Subsystem of AGORA2 Shigella flexneri 5 str 8401, a genome-scale metabolic model of Shigella flexneri 5 str 8401, version 2.01. It holds 6 reactions and 7 genes.

reaction | equation | compartment | EC | gene rule | PMID
DDGALK: 2-dehydro-3-deoxygalactonokinase | 2-Dehydro-3-deoxy-D-galactonate + ATP → 2-Dehydro-3-deoxy-D-galactonate 6-phosphate + ADP + H+ | cytosol | 2.7.1.58 | SFV_RS21035 | -
DDPGALA: 2-dehydro-3-deoxy-6-phosphogalactonate aldolase | 2-Dehydro-3-deoxy-D-galactonate 6-phosphate ⇌ Glyceraldehyde 3-phosphate + Pyruvate | cytosol | 4.1.2.21 | SFV_RS21040 | -
GALK: Galactokinase | ATP + D-Galactose → ADP + D-galactopyranose 1-phosphate + H+ | cytosol | 2.7.1.6 | SFV_RS03230 | -
GALT: Galactose-1-Phosphate Uridylyltransferase | D-galactopyranose 1-phosphate + H+ + UTP ⇌ Diphosphate + UDP-D-galactose(2-) | cytosol | 2.7.7.10, 2.7.7.64 | SFV_RS03225 | -
UDPG4E: UDPglucose 4-Epimerase | UDPglucose ⇌ UDP-D-galactose(2-) | cytosol | 5.1.3.2 | SFV_RS03220 | -
GALU: UTP-Glucose-1-Phosphate Uridylyltransferase | D-Glucose 1-phosphate + H+ + UTP ⇌ Diphosphate + UDPglucose | cytosol | 2.7.7.9 | SFV_RS06950 or SFV_RS11795 | -